KBase model GCF_000186245.1: Thiamine metabolism
Organism: Nitratifractor salsuginis DSM 16511
5 reactions and 2 genes.
The model file names no subsystems; reactions are grouped by the subsystem or pathway that their identifiers have in BiGG, VMH, KEGG or MetaCyc, so a group may be only a fragment of its pathway.

- ATP + H+ + 4-Amino-5-phosphomethyl-2-methylpyrimidine -> ADP + 4-Amino-2-methyl-5-diphosphomethylpyrimidine in the cytosol. ATP:4-amino-2-methyl-5-phosphomethylpyrimidine phosphotransferase (EC 2.7.4.7), no gene assigned.
- 4-Methyl-5--2-phosphoethyl-thiazole + 4-Amino-2-methyl-5-diphosphomethylpyrimidine <-> PPi + Thiamine phosphate in the cytosol. 2-methyl-4-amino-5-hydroxymethylpyrimidine-diphosphate:4-methyl-5-(2-phosphoethyl)-thiazole 2-methyl-4-aminopyridine-5-methenyltransferase (EC 2.5.1.3), encoded by NITSA_RS07485.
- ATP + H+ + Thiamine phosphate <-> ADP + TPP in the cytosol. ATP:thiamin-phosphate phosphotransferase (EC 2.7.4.16), encoded by NITSA_RS05485.
- Pyruvate + H+ + Glyceraldehyde3-phosphate -> CO2 + 1-deoxy-D-xylulose5-phosphate in the cytosol. 1-Deoxy-D-xylulose-5-phosphate pyruvate-lyase (carboxylating) (EC 2.2.1.7), no gene assigned.
- ADP + H+ + 4-Amino-5-phosphomethyl-2-methylpyrimidine -> ATP + Toxopyrimidine in the cytosol. ATP:4-amino-5-hydroxymethyl-2-methylpyrimidine 5-phosphotransferase (EC 2.7.1.49), no gene assigned.

Genes: NITSA_RS07485, NITSA_RS05485